Path2Models BMID000000142803: Chloroalkane and chloroalkene degradation
Organism: Candidatus Kinetoplastibacterium desouzaii TCC079E
2 reactions and 1 gene.
The model assigns no subsystems; reactions are grouped by the KEGG pathway of their KEGG reaction, so a group may be only a fragment of its pathway. Arrows are two-way because the pipeline did not curate directions.

- H(+) + NADH(2-) + trans-3-Chloroallyl aldehyde <-> 3-chloroprop-2-en-1-ol + NAD(+) in the intracellular. trans-3-Chloro-2-propene-1-ol:NAD+ oxidoreductase (EC 1.1.1.1), encoded by CDSE_0605. KEGG R05233.
- H(+) + NADH(2-) + cis-3-Chloroallyl aldehyde <-> cis-3-chloroprop-2-en-1-ol + NAD(+) in the intracellular. cis-3-chloro-2-propene-1-ol:NAD+ oxidoreductase (EC 1.1.1.1), encoded by CDSE_0605. KEGG R05234.